Histidine Metabolism in Escherichia coli str. K-12 substr. MG1655
Subsystem of Ec_iJR904 (svn2github/cytoscape), a genome-scale metabolic model of Escherichia coli str. K-12 substr. MG1655. It holds 10 reactions and 9 genes.

- ATP + alpha D Ribose 5 phosphate ⇌ AMP + H + 5 Phospho alpha D ribose 1 diphosphate in the cytosol. phosphoribosylpyrophosphate synthetase (EC 2.7.6.1), encoded by prs.
- ATP + 5 Phospho alpha D ribose 1 diphosphate → Diphosphate + 1 5 Phosphoribosyl ATP in the cytosol. ATP phosphoribosyltransferase (EC 2.4.2.17), encoded by hisG.
- H2O + 1 5 Phosphoribosyl ATP → H + Diphosphate + 1 5 Phosphoribosyl AMP in the cytosol. phosphoribosyl ATP pyrophosphatase (EC 3.6.1.31), encoded by hisI.
- H2O + 1 5 Phosphoribosyl AMP → 1 5 Phosphoribosyl 5 5 phosphoribosylamino methylideneaminoimidazole 4 carboxamide in the cytosol. phosphoribosyl AMP cyclohydrolase (EC 3.5.4.19), encoded by hisI.
- 1 5 Phosphoribosyl 5 5 phosphoribosylamino methylideneaminoimidazole 4 carboxamide → 5 5 phospho 1 deoxyribulos 1 ylamino methylideneamino 1 5 phosphoribosyl imidazole 4 carboxamide in the cytosol. 1 5 phosphoribosyl 5 5 phosphoribosylamino methylideneamino imidazole 4 carboxamide isomerase irreversible (EC 5.3.1.16), encoded by hisA.
- L Glutamine + 5 5 phospho 1 deoxyribulos 1 ylamino methylideneamino 1 5 phosphoribosyl imidazole 4 carboxamide → 5 Amino 1 5 Phospho D ribosyl imidazole 4 carboxamide + D erythro 1 Imidazol 4 yl glycerol 3 phosphate + L Glutamate + H in the cytosol. Imidazole glycerol 3 phosphate synthase (EC 2.4.2.-, 4.1.3.-, 4.3.2.), encoded by hisH and hisF.
- D erythro 1 Imidazol 4 yl glycerol 3 phosphate → H2O + 3 Imidazol 4 yl 2 oxopropyl phosphate in the cytosol. imidazoleglycerol phosphate dehydratase (EC 4.2.1.19), encoded by hisB.
- L Glutamate + 3 Imidazol 4 yl 2 oxopropyl phosphate → 2 Oxoglutarate + L Histidinol phosphate in the cytosol. histidinol phosphate transaminase (EC 2.6.1.9), encoded by hisC.
- H2O + L Histidinol phosphate → L Histidinol + Phosphate in the cytosol. histidinol phosphatase (EC 3.1.3.15), encoded by hisB.
- H2O + L Histidinol + 2 NAD+ → 3 H + L Histidine + 2 Nicotinamide adenine dinucleotide reduced in the cytosol. histidinol dehydrogenase (EC 1.1.1.23), encoded by hisD.

Genes: hisG, hisD, hisB, hisC, hisH, hisF, hisI, hisA, prs